One subsystem of AGORA2 Shigella dysenteriae 155 74, a genome-scale metabolic model of Shigella dysenteriae 155 74, version 2.01: 18 reactions and 18 genes.

1. L-aspartate oxidase, EC 1.4.3.16
   L-aspartate + Water + O2 → Hydrogen peroxide + Ammonium + Oxaloacetate  (cytosol)
   Genes: SD15574_RS09935 or SD15574_RS09930

2. L-aspartate oxidase, EC 1.4.3.16
   L-aspartate + Fumarate → proton + Iminoaspartate + Succinate  (cytosol)

3. quinolinate synthase, EC 4.1.99.-
   Dihydroxyacetone phosphate + Iminoaspartate → 2 Water + hydrogenphosphate + quinolinate(2-)  (cytosol)
   Genes: 766142.3.1099.peg or 766142.3.1100.peg

4. Nicotinate-Nucleotide Diphosphorylase (Carboxylating), EC 2.4.2.19
   2 proton + 5-Phospho-alpha-D-ribose 1-diphosphate + quinolinate(2-) → Carbon dioxide + Nicotinate D-ribonucleotide + Diphosphate  (cytosol)
   Genes: 766142.3.232.peg

5. Nicotinate-Nucleotide Adenylyltransferase, EC 2.7.7.1, 2.7.7.18
   ATP + proton + Nicotinate D-ribonucleotide → Deamino-NAD+ + Diphosphate  (cytosol)
   Genes: 766142.3.991.peg

6. NAD synthase (nh3), EC 6.3.1.5, 6.3.5.1
   ATP + Deamino-NAD+ + Ammonium → AMP + proton + Nicotinamide adenine dinucleotide + Diphosphate  (cytosol)
   Genes: 766142.3.3985.peg

7. Nicotinate-nucleotide dimethylbenzimidazole phosphoribosyltransferase, EC 2.4.2.21
   5,6-Dimethylbenzimidazole + Nicotinate D-ribonucleotide → N1-(5-Phospho-alpha-D-ribosyl)-5,6-dimethylbenzimidazole + proton + Nicotinate  (cytosol)

8. NAPRTase, EC 2.4.2.11
   proton + Nicotinate + 5-Phospho-alpha-D-ribose 1-diphosphate → Nicotinate D-ribonucleotide + Diphosphate  (cytosol)
   Genes: SD15574_RS16830

9. Nicotinate D-Ribonucleotide Phosphohydrolase, EC 3.1.3.-, 3.1.3.5
   Water + Nicotinate D-ribonucleotide → Nicotinate D-ribonucleoside + hydrogenphosphate  (cytosol)
   Genes: SD15574_RS18630

10. nucleotide phosphatase, EC 2.4.2.1
   proton + Nicotinate + alpha-D-Ribose 1-phosphate ⇌ Nicotinate D-ribonucleoside + hydrogenphosphate  (cytosol)
   Genes: SD15574_RS21780

11. L-aspartate oxidase, EC 1.4.3.16
   L-aspartate + O2 → Hydrogen peroxide + proton + Iminoaspartate  (cytosol)
   Genes: 766142.3.3037.peg or 766142.3.3038.peg

12. NAD Kinase, EC 2.7.1.23
   ATP + Nicotinamide adenine dinucleotide → ADP + proton + Nicotinamide adenine dinucleotide phosphate  (cytosol)
   Genes: SD15574_RS09765

13. NAD kinase (dTTP), EC 2.7.1.23
   dTTP + Nicotinamide adenine dinucleotide → dTDP + proton + Nicotinamide adenine dinucleotide phosphate  (cytosol)
   Genes: SD15574_RS09765

14. nicotinamide-nucleotide adenylyltransferase, EC 2.7.7.1, 2.7.7.18
   ATP + proton + NMN → Nicotinamide adenine dinucleotide + Diphosphate  (cytosol)
   Genes: SD15574_RS21750

15. NMN phosphatase, EC 3.1.3.2
   ADP + proton + NMN → ATP + N-Ribosylnicotinamide  (cytosol)
   Genes: SD15574_RS21750

16. Purine-Nucleoside Phosphorylase, EC 2.4.2.-, 2.4.2.1
   hydrogenphosphate + N-Ribosylnicotinamide ⇌ proton + Nicotinamide + alpha-D-Ribose 1-phosphate  (cytosol)
   Genes: SD15574_RS21780

17. nicotinamidase, EC 3.5.1.19
   Water + Nicotinamide → Nicotinate + Ammonium  (cytosol)
   Genes: SD15574_RS06070

18. NAD(P) transhydrogenase (B-specific), EC 1.6.1.1
   Nicotinamide adenine dinucleotide + Nicotinamide adenine dinucleotide phosphate - reduced ⇌ Nicotinamide adenine dinucleotide - reduced + Nicotinamide adenine dinucleotide phosphate  (cytosol)
   Genes: SD15574_RS03995 or SD15574_RS20555 or SD15574_RS20560

Genes: SD15574_RS09935, SD15574_RS09930, 766142.3.3037.peg, 766142.3.3038.peg, SD15574_RS09765, 766142.3.3985.peg, SD15574_RS16830, SD15574_RS21750, SD15574_RS06070, 766142.3.991.peg, 766142.3.232.peg, SD15574_RS21780, SD15574_RS18630, 766142.3.1099.peg, 766142.3.1100.peg, SD15574_RS03995, SD15574_RS20555, SD15574_RS20560

Subsystem: NAD metabolism